Aminopropylcadaverine Biosynthesis (SMP0471904, PW492674)

Organism: Acinetobacter lwoffii WJ10621
Category: Metabolite Pathway / Metabolic
Propagated by homology from SMP0002053

Description
Aminopropylcadaverine, a polyamine, is the final product of aminopropylcadaverine biosynthesis pathway. Polyamines are involved in protein synthesis, DNA and RNA related processes, as well as the facilitation of cell stress resistance and membrane integrity; therefore polyamines are essential for cell growth. In this pathway, L-lysine is produced by lysine biosynthesis, then lysine decarboxylase will convert L-lysine into cadaverine. In the final step, spermidine synthase will catalyze cadaverine and decarboxy-SAM to aminopropylcadaverine as well as 5'-Methylthioadenosine.